RNA degradation - Bifidobacterium breve JCM 7019
KEGG pathway bbrc03018
Organism: Bifidobacterium breve JCM 7019 (Prokaryotes > Bacteria > Actinomycetota > Bifidobacterium)
Genes are placed on KEGG's reference pathway by orthology. The organism may not use every step.
Class: Genetic Information Processing > Folding, sorting and degradation

Genes
  B7019_1903: Ribonuclease G [K08300; EC 3.1.26.12]
  B7019_0700: Enolase [K01689; EC 4.2.1.11]
  B7019_0334: Polyribonucleotide nucleotidyltransferase [K00962; EC 2.7.7.8]
  B7019_0500: ATP-dependent DNA helicase recQ [K03654; EC 5.6.2.4]
  B7019_0267: Transcription termination factor rho [K03628]
  B7019_0463: Metal-dependent hydrolase [K12574; EC 3.1.-.-]
  B7019_0124: Chaperone protein dnaK [K04043]
  B7019_1553: 60 kDa chaperonin GroEL [K04077; EC 5.6.1.7]
  B7019_1940: Polyphosphate kinase [K00937; EC 2.7.4.1]
  B7019_2095: tRNA nucleotidyltransferase [K00974; EC 2.7.7.72, 3.1.3.-, 3.1.4.-]
